# Fatty acid metabolism - Novosphingobium aeonii I1
KEGG pathway naeo01212
Organism: Novosphingobium aeonii I1 (Prokaryotes > Bacteria > Alphaproteobacteria > Sphingomonadales)
Derived from the reference map by orthology, which does not show that the pathway is active here.
Only part of this genome's gene assignments is listed here.
Class: Pathway map

Reactions
* Acetyl-[acyl-carrier protein] + Malonyl-[acyl-carrier protein] => Acetoacetyl-[acp]. Acetyl-[acyl-carrier protein] + Malonyl-[acyl-carrier protein] <=> Acetoacetyl-[acp] + CO2 + Acyl-carrier protein (R04355, EC 2.3.1.179). Catalysed by 3-oxoacyl-[acyl-carrier-protein] synthase II: fabF (ACLIMP_08540).
* Butyryl-[acp] + Malonyl-[acyl-carrier protein] => 3-Oxohexanoyl-[acp]. Butyryl-[acp] + Malonyl-[acyl-carrier protein] <=> 3-Oxohexanoyl-[acp] + CO2 + Acyl-carrier protein (R04952, EC 2.3.1.179). Catalysed by 3-oxoacyl-[acyl-carrier-protein] synthase II: fabF.
* Hexanoyl-[acp] + Malonyl-[acyl-carrier protein] => 3-Oxooctanoyl-[acp]. Hexanoyl-[acp] + Malonyl-[acyl-carrier protein] <=> 3-Oxooctanoyl-[acp] + CO2 + Acyl-carrier protein (R04957, EC 2.3.1.179). Catalysed by 3-oxoacyl-[acyl-carrier-protein] synthase II: fabF.
* Octanoyl-[acp] + Malonyl-[acyl-carrier protein] => 3-Oxodecanoyl-[acp]. Octanoyl-[acp] + Malonyl-[acyl-carrier protein] <=> 3-Oxodecanoyl-[acp] + CO2 + Acyl-carrier protein (R04960, EC 2.3.1.179). Catalysed by 3-oxoacyl-[acyl-carrier-protein] synthase II: fabF.
* Decanoyl-[acp] + Malonyl-[acyl-carrier protein] => 3-Oxododecanoyl-[acp]. Decanoyl-[acp] + Malonyl-[acyl-carrier protein] <=> 3-Oxododecanoyl-[acp] + CO2 + Acyl-carrier protein (R04963, EC 2.3.1.179). Catalysed by 3-oxoacyl-[acyl-carrier-protein] synthase II: fabF.
* Dodecanoyl-[acyl-carrier protein] + Malonyl-[acyl-carrier protein] => 3-Oxotetradecanoyl-[acp]. Dodecanoyl-[acyl-carrier protein] + Malonyl-[acyl-carrier protein] <=> 3-Oxotetradecanoyl-[acp] + CO2 + Acyl-carrier protein (R04726, EC 2.3.1.179). Catalysed by 3-oxoacyl-[acyl-carrier-protein] synthase II: fabF.
* Tetradecanoyl-[acp] + Malonyl-[acyl-carrier protein] => 3-Oxohexadecanoyl-[acp]. Tetradecanoyl-[acp] + Malonyl-[acyl-carrier protein] <=> 3-Oxohexadecanoyl-[acp] + CO2 + Acyl-carrier protein (R04968, EC 2.3.1.179). Catalysed by 3-oxoacyl-[acyl-carrier-protein] synthase II: fabF.
* Acetyl-CoA + Malonyl-[acyl-carrier protein] => Acetoacetyl-[acp]. Acetyl-CoA + Malonyl-[acyl-carrier protein] <=> Acetoacetyl-[acp] + CoA + CO2 (R10707, EC 2.3.1.180). Catalysed by 3-oxoacyl-[acyl-carrier-protein] synthase III: ACLIMP_10245.
* Hexadecanoyl-[acp] => 3-Oxostearoyl-[acp]. Hexadecanoyl-[acp] + Malonyl-[acyl-carrier protein] <=> 3-Oxostearoyl-[acp] + Acyl-carrier protein + CO2 (R07762, EC 2.3.1.179). Catalysed by 3-oxoacyl-[acyl-carrier-protein] synthase II: fabF.
